Cardiolipin Biosynthesis CL(16:0/18:3(9Z,12Z,15Z)/20:3(8Z,11Z,14Z)/20:4(8Z,11Z,14Z,17Z)) (SMP0083854, PW084872)

Organism: Caenorhabditis elegans
Category: Metabolite Pathway / Metabolic

Description:
Cardiolipin (CL) is an important component of the inner mitochondrial membrane where it constitutes about 20% of the total lipid composition. It is essential for the optimal function of numerous enzymes that are involved in mitochondrial energy metabolism (Wikipedia). Cardiolipin biosynthesis occurs mainly in the mitochondria, but there also exists an alternative synthesis route for CDP-diacylglycerol that takes place in the endoplasmic reticulum. This second route may supplement this pathway. All membrane-localized enzymes are coloured dark green in the image. First, dihydroxyacetone phosphate (or glycerone phosphate) from glycolysis is used by the cytosolic enzyme glycerol-3-phosphate dehydrogenase [NAD(+)] to synthesize sn-glycerol 3-phosphate. Second, the mitochondrial outer membrane enzyme glycerol-3-phosphate acyltransferase esterifies an acyl-group to the sn-1 position of sn-glycerol 3-phosphate to form 1-acyl-sn-glycerol 3-phosphate (lysophosphatidic acid or LPA). Third, the enzyme 1-acyl-sn-glycerol-3-phosphate acyltransferase converts LPA into phosphatidic acid (PA or 1,2-diacyl-sn-glycerol 3-phosphate) by esterifying an acyl-group to the sn-2 position of the glycerol backbone. PA is then transferred to the inner mitochondrial membrane to continue cardiolipin synthesis. Fourth, magnesium-dependent phosphatidate cytidylyltransferase catalyzes the conversion of PA into CDP-diacylglycerol. Fifth, CDP-diacylglycerol--glycerol-3-phosphate 3-phosphatidyltransferase synthesizes phosphatidylglycerophosphate (PGP). Sixth, phosphatidylglycerophosphatase and protein-tyrosine phosphatase dephosphorylates PGP to form phosphatidylglycerol (PG). Last, cardiolipin synthase catalyzes the synthesis of cardiolipin by transferring a phosphatidyl group from a second CDP-diacylglycerol to PG.

Reactions and transport:
1. NADH + Dihydroxyacetone phosphate + Hydrogen Ion => NAD + Glycerol 3-phosphate; enzyme: Glycerol-3-phosphate dehydrogenase [NAD(+)], cytoplasmic (gpdh-2)
2. Palmityl-CoA + Glycerol 3-phosphate => Coenzyme A + LPA(16:0/0:0); enzyme: Probable glycerol-3-phosphate acyltransferase, mitochondrial (acl-6)
3. alpha-Linolenoyl-CoA + LPA(16:0/0:0) => Coenzyme A + PA(16:0/18:3(9Z,12Z,15Z)); enzyme: Putative 1-acyl-sn-glycerol-3-phosphate acyltransferase acl-1 (acl-1)
4. Transport: PA(16:0/18:3(9Z,12Z,15Z)) [Mitochondrial Outer Membrane] => PA(16:0/18:3(9Z,12Z,15Z)) [Mitochondrial Inner Membrane]
5. PA(16:0/18:3(9Z,12Z,15Z)) + Cytidine triphosphate => CDP-DG(16:0/18:3(9Z,12Z,15Z)) + Pyrophosphate; enzyme: Phosphatidate cytidylyltransferase (cdgs-1); EC 2.7.7.41
6. CDP-DG(16:0/18:3(9Z,12Z,15Z)) + Glycerol 3-phosphate => Cytidine monophosphate + PGP(16:0/18:3(9Z,12Z,15Z)); enzyme: CDP-diacylglycerol--glycerol-3-phosphate 3-phosphatidyltransferase (pgs-1); EC 2.7.8.5
7. Water + PGP(16:0/18:3(9Z,12Z,15Z)) => PG(16:0/18:3(9Z,12Z,15Z)) + Phosphate; enzyme: Uncharacterized protein (F13D11.3)
8. CDP-DG(20:3(8Z,11Z,14Z)/20:4(8Z,11Z,14Z,17Z)) + PG(16:0/18:3(9Z,12Z,15Z)) => Cytidine monophosphate + CL(16:0/18:3(9Z,12Z,15Z)/20:3(8Z,11Z,14Z)/20:4(8Z,11Z,14Z,17Z)); enzyme: Probable cardiolipin synthase (CMP-forming) (crls-1)

Linked pathways:
Glycolysis via Dihydroxyacetone phosphate

Proteins:
Probable glycerol-3-phosphate dehydrogenase 2 (gpdh-2, P34517); Probable cardiolipin synthase (CMP-forming) (crls-1, O01916); Uncharacterized protein (F13D11.3, Q19388); CDP-diacylglycerol--glycerol-3-phosphate 3-phosphatidyltransferase (pgs-1, Q9BL79); Phosphatidate cytidylyltransferase (cdgs-1, P53439); Putative 1-acyl-sn-glycerol-3-phosphate acyltransferase acl-1 (acl-1, Q93841); Probable glycerol-3-phosphate acyltransferase, mitochondrial (acl-6, Q22949)

Metabolites:
CDP-DG(16:0/18:3(9Z,12Z,15Z)); CDP-DG(20:3(8Z,11Z,14Z)/20:4(8Z,11Z,14Z,17Z)); CL(16:0/18:3(9Z,12Z,15Z)/20:3(8Z,11Z,14Z)/20:4(8Z,11Z,14Z,17Z)); Coenzyme A; Cytidine monophosphate; Cytidine triphosphate; Dihydroxyacetone phosphate; Glycerol 3-phosphate; Hydrogen Ion; LPA(16:0/0:0); NAD; NADH; PA(16:0/18:3(9Z,12Z,15Z)); PG(16:0/18:3(9Z,12Z,15Z)); PGP(16:0/18:3(9Z,12Z,15Z)); Palmityl-CoA; Phosphate; Pyrophosphate; Water; alpha-Linolenoyl-CoA

References:
PMID 22409430, PMID 28978773, PMID 26121959, PMID 7906398, PMID 9851916, PMID 24449268